output_orthofinder_from_ec042 (PaulineGHG/aucomana): UDP-N-acetylmuramoyl-pentapeptide biosynthesis III (meso-diaminopimelate containing)
Organism: an organism or community that the file does not name
6 reactions and 7 genes.

reaction | equation | compartment | EC | gene rule | PMID
DALADALALIG-RXN: D-alanine:D-alanine ligase A | 2 D-alanine + ATP → H+ + D-alanyl-D-alanine + phosphate + ADP | cytosol | - | (EcHS_A0098) or (EcHS_A0447) | -
UDP-NACMURALGLDAPAALIG-RXN: UDP-N-acetylmuramoyl-L-alanyl-D-glutamyl-meso-2,6-diaminopimelate ligase | UDP-N-acetyl-α-D-muramoyl-L-alanyl-γ-D-glutamyl-meso-2,6-diaminopimelate + ATP + D-alanyl-D-alanine → H+ + UDP-N-acetyl-α-D-muramoyl-L-alanyl-γ-D-glutamyl-meso-2,6-diaminopimeloyl-D-alanyl-D-alanine + phosphate + ADP | cytosol | - | EcHS_A0092 | -
UDP-NACMURALGLDAPLIG-RXN: UDP-N-acetylmuramoylalanyl-D-glutamate--2,6-dia minopimelate ligase | UDP-N-acetyl-α-D-muramoyl-L-alanyl-D-glutamate + ATP + meso-diaminopimelate → H+ + UDP-N-acetyl-α-D-muramoyl-L-alanyl-γ-D-glutamyl-meso-2,6-diaminopimelate + phosphate + ADP | cytosol | - | EcHS_A0091 | -
UDPNACETYLGLUCOSAMENOLPYRTRANS-RXN: UDP-N-acetylglucosamine L-carboxyvinyltransferase | UDP-N-acetyl-α-D-glucosamine + phosphoenolpyruvate → UDP-N-acetyl-α-D-glucosamine-enolpyruvate + phosphate | cytosol | - | EcHS_A3382 | -
UDPNACETYLMURAMATEDEHYDROG-RXN: UDP-N-acetylenolpyruvoylglucosamine reductase | H+ + NADPH + UDP-N-acetyl-α-D-glucosamine-enolpyruvate → NADP+ + UDP-N-acetyl-α-D-muramate | cytosol | - | EcHS_A4206 | -
UDP-NACMUR-ALA-LIG-RXN: UDP-N-acetylmuramate:alanine ligase | L-alanine + ATP + UDP-N-acetyl-α-D-muramate → H+ + UDP-N-acetyl-α-D-muramoyl-L-alanine + phosphate + ADP | cytosol | - | EcHS_A0097 | -